2775506928_genes (wtscott31/megasphaera-mjr8396c-gem): tetrahydrofolate biosynthesis II
Organism: an organism or community that the file does not name
4 reactions and 2 genes.

1. 10-Formyltetrahydrofolate:L-glutamate ligase (ADP-forming), EC 6.3.2.12
   ATP + L-Glutamate + 10-Formyltetrahydrofolate → Phosphate + H+ + ADP + 10-Formyl-THF-L-glutamate  (cytosol)
   Genes: 2776381749

2. 2-amino-4-hydroxy-6-hydroxymethyl-7,8-dihydropteridine:4-aminobenzoate 2-amino-4-hydroxydihydropteridine-6-methenyltransferase, EC 2.5.1.15
   ABEE + 6-hydroxymethyl dihydropterin → H2O + Dihydropteroate  (cytosol)
   Genes: 2776381229

3. 7,8-dihydropteroate:L-glutamate ligase (ADP-forming), EC 6.3.2.12
   ATP + L-Glutamate + Dihydropteroate → Phosphate + H+ + ADP + Dihydrofolate  (cytosol)
   Genes: 2776381749

4. 2-amino-4-hydroxy-6-hydroxymethyl-7,8-dihydropteridine-diphosphate:4-aminobenzoate 2-amino-4-hydroxydihydropteridine-6-methenyltransferase, EC 2.5.1.15
   ABEE + 2-Amino-4-hydroxy-6-hydroxymethyl-7-8-dihydropteridinediphosphate → PPi + H+ + Dihydropteroate  (cytosol)
   Genes: 2776381229